allOutput (diCenzo-GC/S_meliloti_pSymA_swapping): Transport (part 2 of 3)
Organism: an organism or community that the file does not name
227 reactions and 441 genes.
The model file names no subsystems; reactions are grouped by the subsystem or pathway that their identifiers have in BiGG, VMH, KEGG or MetaCyc, so a group may be only a fragment of its pathway.

110. D-proline ABC transport (rxnGFTP5)
   D-Proline [extracellular space] + H2O [cytosol] + ATP [cytosol] => H+ [cytosol] + Phosphate [cytosol] + ADP [cytosol] + D-Proline [cytosol]
   Genes: Annotated_BL225C.CDS.13118 and Annotated_BL225C.CDS.13117 and Annotated_BL225C.CDS.13116 and Annotated_BL225C.CDS.13115

111. L-Ectoine ABC transport (rxnGFTP6)
   Ectoine [extracellular space] + H2O [cytosol] + ATP [cytosol] => H+ [cytosol] + Phosphate [cytosol] + ADP [cytosol] + Ectoine [cytosol]
   Genes: Annotated_BL225C.CDS.12960 and Annotated_BL225C.CDS.12959 and Annotated_BL225C.CDS.12958 and Annotated_BL225C.CDS.12957

112. Hydroxyectoine ABC transport (rxnGFTP7)
   5-Hydroxyectoine [extracellular space] + H2O [cytosol] + ATP [cytosol] => H+ [cytosol] + Phosphate [cytosol] + ADP [cytosol] + 5-Hydroxyectoine [cytosol]
   Genes: Annotated_BL225C.CDS.12960 and Annotated_BL225C.CDS.12959 and Annotated_BL225C.CDS.12958 and Annotated_BL225C.CDS.12957

113. L-rhamnose ABC transport (rxnGFTP8)
   L-Rhamnose [extracellular space] + H2O [cytosol] + ATP [cytosol] => H+ [cytosol] + Phosphate [cytosol] + ADP [cytosol] + L-Rhamnose [cytosol]
   Genes: Annotated_BL225C.CDS.7380 and Annotated_BL225C.CDS.7381 and Annotated_BL225C.CDS.7382 and Annotated_BL225C.CDS.7383 and Annotated_BL225C.CDS.7385

114. 2-aminoethylphosphonate ABC transport (rxnGFTP9)
   Ciliatine [extracellular space] + H2O [cytosol] + ATP [cytosol] => H+ [cytosol] + Phosphate [cytosol] + ADP [cytosol] + Ciliatine [cytosol]
   Genes: (Annotated_BL225C.CDS.12547 and Annotated_BL225C.CDS.12548 and Annotated_BL225C.CDS.12549 and Annotated_BL225C.CDS.12550) or unknown gene

115. N2 gas transport by diffusion (rxnGFTPcpd00528)
   N2 [extracellular space] <=> N2 [cytosol]

116. cob(I)alamine transport by diffusion (rxnGFTPcpd00635)
   Cbl [extracellular space] <=> Cbl [cytosol]

117. Homocitrate ABC transport (rxnGFTPcpd00919)
   Homocitrate [extracellular space] + H2O [cytosol] + ATP [cytosol] => H+ [cytosol] + Phosphate [cytosol] + ADP [cytosol] + Homocitrate [cytosol]
   Genes: unknown gene

118. H2 diffusion out (rxnGFTPcpd11640)
   H2 [cytosol] => H2 [extracellular space]

119. Orthophosphate-ABC transport (rxn05145_c0), EC 3.6.3.27, 3.A.1.7.-, 7.3.2.1
   H2O [cytosol] + ATP [cytosol] + Phosphate [extracellular space] <=> H+ [cytosol] + 2 Phosphate [cytosol] + ADP [cytosol]
   Genes: Annotated_BL225C.CDS.7281 and (Annotated_BL225C.CDS.7279) and Annotated_BL225C.CDS.7280 and Annotated_BL225C.CDS.7278

120. D-Glucose-ABC transport (rxn05147_c0), EC 7.5.2.-
   H2O [cytosol] + ATP [cytosol] + D-Glucose [extracellular space] => H+ [cytosol] + Phosphate [cytosol] + D-Glucose [cytosol] + ADP [cytosol]
   Genes: (Annotated_BL225C.CDS.13219 and Annotated_BL225C.CDS.13218 and Annotated_BL225C.CDS.13217 and Annotated_BL225C.CDS.13216) or (Annotated_BL225C.CDS.10025 and Annotated_BL225C.CDS.10024 and Annotated_BL225C.CDS.10023 and Annotated_BL225C.CDS.10022) or (Annotated_BL225C.CDS.13150 and Annotated_BL225C.CDS.13149 and Annotated_BL225C.CDS.13148 and Annotated_BL225C.CDS.13146)

121. Sulfate-ABC transport (rxn05153_c0), EC 3.6.3.25
   H2O [cytosol] + ATP [cytosol] + Sulfate [extracellular space] => H+ [cytosol] + Phosphate [cytosol] + ADP [cytosol] + Sulfate [cytosol]
   Genes: Annotated_BL225C.CDS.12677 and (Annotated_BL225C.CDS.12679 or Annotated_BL225C.CDS.11188) and (Annotated_BL225C.CDS.11187 or Annotated_BL225C.CDS.12676) and Annotated_BL225C.CDS.12678

122. sulfate transport in via proton symport (rxn05651_c0), EC 2.A.53.-.-
   H+ [extracellular space] + Sulfate [extracellular space] <=> H+ [cytosol] + Sulfate [cytosol]
   Genes: Annotated_BL225C.CDS.8683 or Annotated_BL225C.CDS.13304

123. sn-Glycerol ABC transport (rxn05158_c0), EC 3.6.3.20, 7.6.2.j
   H2O [cytosol] + ATP [cytosol] + Glycerol-3-phosphate [extracellular space] => H+ [cytosol] + Phosphate [cytosol] + ADP [cytosol] + Glycerol-3-phosphate [cytosol]
   Genes: (Annotated_BL225C.CDS.9980 or Annotated_BL225C.CDS.12968) or (Annotated_BL225C.CDS.9979 or Annotated_BL225C.CDS.12969 or Annotated_BL225C.CDS.9982) or Annotated_BL225C.CDS.12970 or (Annotated_BL225C.CDS.12967 or Annotated_BL225C.CDS.9978 or Annotated_BL225C.CDS.9977)

124. Putrescine-ABC transport (rxn05163_c0), EC 3.6.3.31
   H2O [cytosol] + ATP [cytosol] + Putrescine [extracellular space] => Putrescine [cytosol] + H+ [cytosol] + Phosphate [cytosol] + ADP [cytosol]
   Genes: (Annotated_BL225C.CDS.7468 or Annotated_BL225C.CDS.10200) and (Annotated_BL225C.CDS.13005 or Annotated_BL225C.CDS.11990 or Annotated_BL225C.CDS.11938 or Annotated_BL225C.CDS.9199 or Annotated_BL225C.CDS.13022 or Annotated_BL225C.CDS.13099 or Annotated_BL225C.CDS.9221 or Annotated_BL225C.CDS.12162) and (Annotated_BL225C.CDS.13003 or Annotated_BL225C.CDS.7469) and (Annotated_BL225C.CDS.12613 or Annotated_BL225C.CDS.9202 or Annotated_BL225C.CDS.9223 or Annotated_BL225C.CDS.12160 or Annotated_BL225C.CDS.13098) and (Annotated_BL225C.CDS.9201 or Annotated_BL225C.CDS.12161 or Annotated_BL225C.CDS.13097 or Annotated_BL225C.CDS.9222 or Annotated_BL225C.CDS.12614) and (Annotated_BL225C.CDS.9220 or Annotated_BL225C.CDS.12163 or Annotated_BL225C.CDS.9200 or Annotated_BL225C.CDS.12615 or Annotated_BL225C.CDS.13096) and (Annotated_BL225C.CDS.7470 or Annotated_BL225C.CDS.13004)

125. L-Histidine-ABC transport (rxn05164_c0), EC 3.6.3.21
   H2O [cytosol] + ATP [cytosol] + L-Histidine [extracellular space] => H+ [cytosol] + Phosphate [cytosol] + ADP [cytosol] + L-Histidine [cytosol]
   Genes: Annotated_BL225C.CDS.11958 or Annotated_BL225C.CDS.7329 or (Annotated_BL225C.CDS.9663 and Annotated_BL225C.CDS.9664 and Annotated_BL225C.CDS.9665)

126. L-Proline-ABC transport (rxn05165_c0), EC 3.6.3.22
   H2O [cytosol] + ATP [cytosol] + L-Proline [extracellular space] => H+ [cytosol] + Phosphate [cytosol] + ADP [cytosol] + L-Proline [cytosol]
   Genes: (Annotated_BL225C.CDS.8912 or Annotated_BL225C.CDS.11818 or Annotated_BL225C.CDS.12579) or (Annotated_BL225C.CDS.12145 or Annotated_BL225C.CDS.8911 or Annotated_BL225C.CDS.12388 or Annotated_BL225C.CDS.12975)

127. D-Xylose-ABC transport (rxn05167_c0)
   H2O [cytosol] + ATP [cytosol] + Xylose [extracellular space] => H+ [cytosol] + Phosphate [cytosol] + ADP [cytosol] + Xylose [cytosol]
   Genes: (Annotated_BL225C.CDS.13752 and Annotated_BL225C.CDS.13751 and Annotated_BL225C.CDS.13750) or unknown gene

128. L-Valine-ABC transport (rxn05168_c0), EC 3.6.3.22
   H2O [cytosol] + ATP [cytosol] + L-Valine [extracellular space] => H+ [cytosol] + Phosphate [cytosol] + ADP [cytosol] + L-Valine [cytosol]
   Genes: Annotated_BL225C.CDS.7681 or (Annotated_BL225C.CDS.13464 or Annotated_BL225C.CDS.9441 or Annotated_BL225C.CDS.9939) or (Annotated_BL225C.CDS.9545 or Annotated_BL225C.CDS.13466 or Annotated_BL225C.CDS.9439 or Annotated_BL225C.CDS.9937) or (Annotated_BL225C.CDS.13463 or Annotated_BL225C.CDS.9546 or Annotated_BL225C.CDS.7933 or Annotated_BL225C.CDS.9442) or (Annotated_BL225C.CDS.9440 or Annotated_BL225C.CDS.3026 or Annotated_BL225C.CDS.9544)

129. Maltose-ABC transport (rxn05170_c0), EC 3.6.3.18, 3.6.3.19, 3.A.1.1.-
   H2O [cytosol] + ATP [cytosol] + Maltose [extracellular space] => H+ [cytosol] + Phosphate [cytosol] + Maltose [cytosol] + ADP [cytosol]
   Genes: Annotated_BL225C.CDS.7447 and Annotated_BL225C.CDS.7448 and Annotated_BL225C.CDS.7449

130. Taurine-ABC transport (rxn05172_c0), EC 3.6.3.36, 3.A.1.17.-
   H2O [cytosol] + ATP [cytosol] + Taurine [extracellular space] => H+ [cytosol] + Phosphate [cytosol] + ADP [cytosol] + Taurine [cytosol]
   Genes: Annotated_BL225C.CDS.12432 or (Annotated_BL225C.CDS.12431 or Annotated_BL225C.CDS.13190) or Annotated_BL225C.CDS.12433 or (Annotated_BL225C.CDS.13461 and Annotated_BL225C.CDS.13460 and Annotated_BL225C.CDS.13459)

131. Spermidine-ABC transport (rxn05175_c0), EC 3.6.3.31
   H2O [cytosol] + ATP [cytosol] + Spermidine [extracellular space] => Spermidine [cytosol] + H+ [cytosol] + Phosphate [cytosol] + ADP [cytosol]
   Genes: (Annotated_BL225C.CDS.7468 or Annotated_BL225C.CDS.10200) and (Annotated_BL225C.CDS.13005 or Annotated_BL225C.CDS.11990 or Annotated_BL225C.CDS.11938 or Annotated_BL225C.CDS.9199 or Annotated_BL225C.CDS.13022 or Annotated_BL225C.CDS.13099 or Annotated_BL225C.CDS.9221 or Annotated_BL225C.CDS.12162) and (Annotated_BL225C.CDS.13003 or Annotated_BL225C.CDS.7469) and (Annotated_BL225C.CDS.12613 or Annotated_BL225C.CDS.9202 or Annotated_BL225C.CDS.9223 or Annotated_BL225C.CDS.12160 or Annotated_BL225C.CDS.13098) and (Annotated_BL225C.CDS.9201 or Annotated_BL225C.CDS.12161 or Annotated_BL225C.CDS.13097 or Annotated_BL225C.CDS.9222 or Annotated_BL225C.CDS.12614) and (Annotated_BL225C.CDS.9220 or Annotated_BL225C.CDS.12163 or Annotated_BL225C.CDS.9200 or Annotated_BL225C.CDS.12615 or Annotated_BL225C.CDS.13096) and (Annotated_BL225C.CDS.7470 or Annotated_BL225C.CDS.13004)

132. Thiosulfate-ABC transport (rxn05176_c0), EC 3.6.3.25, 7.3.2.d
   H2O [cytosol] + ATP [cytosol] + H2S2O3 [extracellular space] => H+ [cytosol] + Phosphate [cytosol] + ADP [cytosol] + H2S2O3 [cytosol]
   Genes: (Annotated_BL225C.CDS.11187 or Annotated_BL225C.CDS.12676) or (Annotated_BL225C.CDS.12679 or Annotated_BL225C.CDS.11188)

133. Thiamin-ABC transport (rxn05177_c0), EC 7.6.2.p
   H2O [cytosol] + ATP [cytosol] + Thiamin [extracellular space] => H+ [cytosol] + Phosphate [cytosol] + ADP [cytosol] + Thiamin [cytosol]
   Genes: Annotated_BL225C.CDS.10159 and Annotated_BL225C.CDS.10161 and (Annotated_BL225C.CDS.10160 or Annotated_BL225C.CDS.9175)

134. Thiamine transport in via proton symport (rxn09657_c0)
   H+ [extracellular space] + Thiamin [extracellular space] <=> H+ [cytosol] + Thiamin [cytosol]
   Genes: Annotated_BL225C.CDS.7541

135. L-Isoleucine-ABC transport (rxn05179_c0), EC 3.6.3.22
   H2O [cytosol] + ATP [cytosol] + L-Isoleucine [extracellular space] => H+ [cytosol] + Phosphate [cytosol] + ADP [cytosol] + L-Isoleucine [cytosol]
   Genes: Annotated_BL225C.CDS.7681 or (Annotated_BL225C.CDS.13464 or Annotated_BL225C.CDS.9441 or Annotated_BL225C.CDS.9939) or (Annotated_BL225C.CDS.9545 or Annotated_BL225C.CDS.13466 or Annotated_BL225C.CDS.9439 or Annotated_BL225C.CDS.9937) or (Annotated_BL225C.CDS.9440 or Annotated_BL225C.CDS.3026 or Annotated_BL225C.CDS.9544) or (Annotated_BL225C.CDS.13463 or Annotated_BL225C.CDS.9546 or Annotated_BL225C.CDS.7933 or Annotated_BL225C.CDS.9442)

136. Betaine-ABC transport (rxn05181_c0), EC 3.A.1.12.-
   H2O [cytosol] + ATP [cytosol] + BET [extracellular space] => H+ [cytosol] + Phosphate [cytosol] + ADP [cytosol] + BET [cytosol]
   Genes: (Annotated_BL225C.CDS.8912 or Annotated_BL225C.CDS.11818 or Annotated_BL225C.CDS.12579) or (Annotated_BL225C.CDS.12145 or Annotated_BL225C.CDS.8911 or Annotated_BL225C.CDS.12388 or Annotated_BL225C.CDS.12975)

137. D-Methionine-ABC transport (rxn05183_c0), EC 7.4.2.j
   H2O [cytosol] + ATP [cytosol] + D-Methionine [extracellular space] => H+ [cytosol] + Phosphate [cytosol] + ADP [cytosol] + D-Methionine [cytosol]
   Genes: Annotated_BL225C.CDS.9850 and Annotated_BL225C.CDS.9851 and Annotated_BL225C.CDS.9852

138. Fe(III)dicitrate-ABC transport (rxn05189_c0), EC 3.6.3.34, 7.2.2.r
   H2O [cytosol] + ATP [cytosol] + Fe(III)dicitrate [extracellular space] => H+ [cytosol] + Phosphate [cytosol] + ADP [cytosol] + Fe(III)dicitrate [cytosol]
   Genes: Annotated_BL225C.CDS.13674 and Annotated_BL225C.CDS.13673 and Annotated_BL225C.CDS.13672

139. Fe3+-ABC transport (rxn05195_c0), EC 3.6.3.30, 7.2.2.e
   H2O [cytosol] + ATP [cytosol] + fe3 [extracellular space] => fe3 [cytosol] + H+ [cytosol] + Phosphate [cytosol] + ADP [cytosol]
   Genes: (Annotated_BL225C.CDS.7482 and Annotated_BL225C.CDS.7473 and unknown genes

140. Uracil ion-coupled transport (rxn05197_c0), EC 2.A.40.-.-
   H+ [extracellular space] + Uracil [extracellular space] <=> H+ [cytosol] + Uracil [cytosol]
   Genes: Annotated_BL225C.CDS.7541

141. Hypoxanthine ion-coupled transport (rxn05201_c0)
   H+ [extracellular space] + HYXN [extracellular space] <=> H+ [cytosol] + HYXN [cytosol]
   Genes: Annotated_BL225C.CDS.5916 or Annotated_BL225C.CDS.12137

142. Xanthine ion-coupled transport (rxn05202_c0), EC 2.A.40.-.-
   H+ [extracellular space] + XAN [extracellular space] <=> H+ [cytosol] + XAN [cytosol]
   Genes: Annotated_BL225C.CDS.9984 or Annotated_BL225C.CDS.13091 or Annotated_BL225C.CDS.9983

143. Potassium uptake (rxn05206_c0), EC 1.A.1.-.-
   K+ [extracellular space] <=> K+ [cytosol]
   Genes: (Annotated_BL225C.CDS.12635 or Annotated_BL225C.CDS.5136 or Annotated_BL225C.CDS.8953 or Annotated_BL225C.CDS.11276 or Annotated_BL225C.CDS.11606 or Annotated_BL225C.CDS.7696) or (Annotated_BL225C.CDS.4543 or Annotated_BL225C.CDS.11317)

144. Proton sodium antiport (rxn05209_c0)
   H+ [cytosol] + Na+ [extracellular space] <=> Na+ [cytosol] + H+ [extracellular space]
   Genes: Annotated_BL225C.CDS.10670

145. L-Methionine ABC transport (rxn05219_c0), EC 3.6.3.22
   H2O [cytosol] + ATP [cytosol] + L-Methionine [extracellular space] => H+ [cytosol] + Phosphate [cytosol] + ADP [cytosol] + L-Methionine [cytosol]
   Genes: Annotated_BL225C.CDS.9850 and Annotated_BL225C.CDS.9851 and Annotated_BL225C.CDS.9852

146. Biotin ABC transporter (rxn05223_c0)
   H2O [cytosol] + ATP [cytosol] + BIOT [extracellular space] => BIOT [cytosol] + H+ [cytosol] + Phosphate [cytosol] + ADP [cytosol]
   Genes: Annotated_BL225C.CDS.7645

147. PIt6 (rxn05312_c0), EC 2.A.20.-.-
   H+ [cytosol] + Phosphate [cytosol] => H+ [extracellular space] + Phosphate [extracellular space]
   Genes: Annotated_BL225C.CDS.7530 or Annotated_BL225C.CDS.10427

148. PIt8 (rxn05313_c0), EC 2.A.58.-.-
   3 Na+ [extracellular space] + Phosphate [extracellular space] <=> 3 Na+ [cytosol] + Phosphate [cytosol]
   Genes: Annotated_BL225C.CDS.13221 or Annotated_BL225C.CDS.8544 or Annotated_BL225C.CDS.12422

149. H2Ot5 (rxn05319_c0)
   H2O [cytosol] => H2O [extracellular space]
   Genes: unknown gene

150. Ammonia transport via diffusion (rxn05466_c0)
   NH3 [extracellular space] <=> NH3 [cytosol]
   Genes: Annotated_BL225C.CDS.10095

151. CO2 transport via diffusion (rxn05467_c0)
   CO2 [extracellular space] <=> CO2 [cytosol]
   Genes: unknown gene

152. O2 transport via diffusion (rxn05468_c0)
   O2 [extracellular space] <=> O2 [cytosol]
   Genes: unknown gene

153. butanesulfonate transport via ABC system (rxn05512_c0)
   H2O [cytosol] + ATP [cytosol] + butanesulfonate [extracellular space] => H+ [cytosol] + Phosphate [cytosol] + ADP [cytosol] + butanesulfonate [cytosol]
   Genes: Annotated_BL225C.CDS.13461 and Annotated_BL225C.CDS.13460 and Annotated_BL225C.CDS.13459

154. calcium transport in/out via proton antiporter (rxn05514_c0), EC 2.A.19.-.-
   Ca2+ [cytosol] + H+ [extracellular space] <=> H+ [cytosol] + Ca2+ [extracellular space]
   Genes: Annotated_BL225C.CDS.7297

155. cadminum transport out via antiport (rxn05517_c0)
   H+ [extracellular space] + K+ [extracellular space] + Cd2+ [cytosol] <=> K+ [cytosol] + H+ [cytosol] + Cd2+ [extracellular space]
   Genes: Annotated_BL225C.CDS.8944

156. cytosine transport in via proton symport (rxn05527_c0)
   H+ [extracellular space] + Cytosine [extracellular space] <=> H+ [cytosol] + Cytosine [cytosol]
   Genes: Annotated_BL225C.CDS.7541

157. Dipeptide transport via ABC system (ala-asp) (rxn05533_c0), EC 3.6.3.23, 3.A.1.5.-
   H2O [cytosol] + ATP [cytosol] + ala-L-asp-L [extracellular space] => H+ [cytosol] + Phosphate [cytosol] + ADP [cytosol] + ala-L-asp-L [cytosol]
   Genes: (Annotated_BL225C.CDS.11772 or Annotated_BL225C.CDS.12772 or Annotated_BL225C.CDS.9784 or Annotated_BL225C.CDS.9496 or Annotated_BL225C.CDS.9370 or Annotated_BL225C.CDS.12922 or Annotated_BL225C.CDS.7484 or Annotated_BL225C.CDS.13265 or Annotated_BL225C.CDS.12043 or Annotated_BL225C.CDS.11803) or (Annotated_BL225C.CDS.10988 or Annotated_BL225C.CDS.9558 or Annotated_BL225C.CDS.8894 or Annotated_BL225C.CDS.11766 or Annotated_BL225C.CDS.11908 or Annotated_BL225C.CDS.11181 or Annotated_BL225C.CDS.13384) or (Annotated_BL225C.CDS.11184 or Annotated_BL225C.CDS.12531) or (Annotated_BL225C.CDS.11907 or Annotated_BL225C.CDS.11182 or Annotated_BL225C.CDS.12919 or Annotated_BL225C.CDS.10989 or Annotated_BL225C.CDS.9366 or Annotated_BL225C.CDS.11765) or (Annotated_BL225C.CDS.10398 or Annotated_BL225C.CDS.12529)

158. Dipeptide transport via ABC system (gly-glu) (rxn05534_c0)
   H2O [cytosol] + ATP [cytosol] + gly-glu-L [extracellular space] => H+ [cytosol] + Phosphate [cytosol] + ADP [cytosol] + gly-glu-L [cytosol]
   Genes: (Annotated_BL225C.CDS.11772 or Annotated_BL225C.CDS.12772 or Annotated_BL225C.CDS.9784 or Annotated_BL225C.CDS.9496 or Annotated_BL225C.CDS.9370 or Annotated_BL225C.CDS.12922 or Annotated_BL225C.CDS.7484 or Annotated_BL225C.CDS.13265 or Annotated_BL225C.CDS.12043 or Annotated_BL225C.CDS.11803) or (Annotated_BL225C.CDS.10988 or Annotated_BL225C.CDS.9558 or Annotated_BL225C.CDS.8894 or Annotated_BL225C.CDS.11766 or Annotated_BL225C.CDS.11908 or Annotated_BL225C.CDS.11181 or Annotated_BL225C.CDS.13384) or (Annotated_BL225C.CDS.11184 or Annotated_BL225C.CDS.12531) or (Annotated_BL225C.CDS.11907 or Annotated_BL225C.CDS.11182 or Annotated_BL225C.CDS.12919 or Annotated_BL225C.CDS.10989 or Annotated_BL225C.CDS.9366 or Annotated_BL225C.CDS.11765) or (Annotated_BL225C.CDS.10398 or Annotated_BL225C.CDS.12529)

159. Dipeptide transport via ABC system (gly-met) (rxn05535_c0), EC 3.6.3.23, 3.A.1.5.-
   H2O [cytosol] + ATP [cytosol] + Gly-Met [extracellular space] => H+ [cytosol] + Phosphate [cytosol] + ADP [cytosol] + Gly-Met [cytosol]
   Genes: (Annotated_BL225C.CDS.11772 or Annotated_BL225C.CDS.12772 or Annotated_BL225C.CDS.9784 or Annotated_BL225C.CDS.9496 or Annotated_BL225C.CDS.9370 or Annotated_BL225C.CDS.12922 or Annotated_BL225C.CDS.7484 or Annotated_BL225C.CDS.13265 or Annotated_BL225C.CDS.12043 or Annotated_BL225C.CDS.11803) or (Annotated_BL225C.CDS.10988 or Annotated_BL225C.CDS.9558 or Annotated_BL225C.CDS.8894 or Annotated_BL225C.CDS.11766 or Annotated_BL225C.CDS.11908 or Annotated_BL225C.CDS.11181 or Annotated_BL225C.CDS.13384) or (Annotated_BL225C.CDS.11184 or Annotated_BL225C.CDS.12531) or (Annotated_BL225C.CDS.11907 or Annotated_BL225C.CDS.11182 or Annotated_BL225C.CDS.12919 or Annotated_BL225C.CDS.10989 or Annotated_BL225C.CDS.9366 or Annotated_BL225C.CDS.11765) or (Annotated_BL225C.CDS.10398 or Annotated_BL225C.CDS.12529)

160. Dipeptide transport via ABC system (met-ala) (rxn05536_c0), EC 3.A.1.5.-
   H2O [cytosol] + ATP [cytosol] + met-L-ala-L [extracellular space] => H+ [cytosol] + Phosphate [cytosol] + ADP [cytosol] + met-L-ala-L [cytosol]
   Genes: (Annotated_BL225C.CDS.11772 or Annotated_BL225C.CDS.12772 or Annotated_BL225C.CDS.9784 or Annotated_BL225C.CDS.9496 or Annotated_BL225C.CDS.9370 or Annotated_BL225C.CDS.12922 or Annotated_BL225C.CDS.7484 or Annotated_BL225C.CDS.13265 or Annotated_BL225C.CDS.12043 or Annotated_BL225C.CDS.11803) or (Annotated_BL225C.CDS.10988 or Annotated_BL225C.CDS.9558 or Annotated_BL225C.CDS.8894 or Annotated_BL225C.CDS.11766 or Annotated_BL225C.CDS.11908 or Annotated_BL225C.CDS.11181 or Annotated_BL225C.CDS.13384) or (Annotated_BL225C.CDS.11184 or Annotated_BL225C.CDS.12531) or (Annotated_BL225C.CDS.11907 or Annotated_BL225C.CDS.11182 or Annotated_BL225C.CDS.12919 or Annotated_BL225C.CDS.10989 or Annotated_BL225C.CDS.9366 or Annotated_BL225C.CDS.11765) or (Annotated_BL225C.CDS.10398 or Annotated_BL225C.CDS.12529)

161. Dipeptide transport via ABC system (gly-asp) (rxn05537_c0), EC 3.6.3.23
   H2O [cytosol] + ATP [cytosol] + gly-asp-L [extracellular space] => H+ [cytosol] + Phosphate [cytosol] + ADP [cytosol] + gly-asp-L [cytosol]
   Genes: (Annotated_BL225C.CDS.11772 or Annotated_BL225C.CDS.12772 or Annotated_BL225C.CDS.9784 or Annotated_BL225C.CDS.9496 or Annotated_BL225C.CDS.9370 or Annotated_BL225C.CDS.12922 or Annotated_BL225C.CDS.7484 or Annotated_BL225C.CDS.13265 or Annotated_BL225C.CDS.12043 or Annotated_BL225C.CDS.11803) or (Annotated_BL225C.CDS.10988 or Annotated_BL225C.CDS.9558 or Annotated_BL225C.CDS.8894 or Annotated_BL225C.CDS.11766 or Annotated_BL225C.CDS.11908 or Annotated_BL225C.CDS.11181 or Annotated_BL225C.CDS.13384) or (Annotated_BL225C.CDS.11184 or Annotated_BL225C.CDS.12531) or (Annotated_BL225C.CDS.11907 or Annotated_BL225C.CDS.11182 or Annotated_BL225C.CDS.12919 or Annotated_BL225C.CDS.10989 or Annotated_BL225C.CDS.9366 or Annotated_BL225C.CDS.11765) or (Annotated_BL225C.CDS.10398 or Annotated_BL225C.CDS.12529)

162. Dipeptide transport via ABC system (gly-pro-L) (rxn05538_c0), EC 3.A.1.5.-
   H2O [cytosol] + ATP [cytosol] + gly-pro-L [extracellular space] => H+ [cytosol] + Phosphate [cytosol] + ADP [cytosol] + gly-pro-L [cytosol]
   Genes: (Annotated_BL225C.CDS.11772 or Annotated_BL225C.CDS.12772 or Annotated_BL225C.CDS.9784 or Annotated_BL225C.CDS.9496 or Annotated_BL225C.CDS.9370 or Annotated_BL225C.CDS.12922 or Annotated_BL225C.CDS.7484 or Annotated_BL225C.CDS.13265 or Annotated_BL225C.CDS.12043 or Annotated_BL225C.CDS.11803) or (Annotated_BL225C.CDS.10988 or Annotated_BL225C.CDS.9558 or Annotated_BL225C.CDS.8894 or Annotated_BL225C.CDS.11766 or Annotated_BL225C.CDS.11908 or Annotated_BL225C.CDS.11181 or Annotated_BL225C.CDS.13384) or (Annotated_BL225C.CDS.11184 or Annotated_BL225C.CDS.12531) or (Annotated_BL225C.CDS.11907 or Annotated_BL225C.CDS.11182 or Annotated_BL225C.CDS.12919 or Annotated_BL225C.CDS.10989 or Annotated_BL225C.CDS.9366 or Annotated_BL225C.CDS.11765) or (Annotated_BL225C.CDS.10398 or Annotated_BL225C.CDS.12529)

163. Dipeptide transport via ABC system (cgly) (rxn05539_c0), EC 3.6.3.23, 3.A.1.5.-
   H2O [cytosol] + ATP [cytosol] + Cys-Gly [extracellular space] => H+ [cytosol] + Phosphate [cytosol] + ADP [cytosol] + Cys-Gly [cytosol]
   Genes: (Annotated_BL225C.CDS.11772 or Annotated_BL225C.CDS.12772 or Annotated_BL225C.CDS.9784 or Annotated_BL225C.CDS.9496 or Annotated_BL225C.CDS.9370 or Annotated_BL225C.CDS.12922 or Annotated_BL225C.CDS.7484 or Annotated_BL225C.CDS.13265 or Annotated_BL225C.CDS.12043 or Annotated_BL225C.CDS.11803) or (Annotated_BL225C.CDS.10988 or Annotated_BL225C.CDS.9558 or Annotated_BL225C.CDS.8894 or Annotated_BL225C.CDS.11766 or Annotated_BL225C.CDS.11908 or Annotated_BL225C.CDS.11181 or Annotated_BL225C.CDS.13384) or (Annotated_BL225C.CDS.11184 or Annotated_BL225C.CDS.12531) or (Annotated_BL225C.CDS.11907 or Annotated_BL225C.CDS.11182 or Annotated_BL225C.CDS.12919 or Annotated_BL225C.CDS.10989 or Annotated_BL225C.CDS.9366 or Annotated_BL225C.CDS.11765) or (Annotated_BL225C.CDS.10398 or Annotated_BL225C.CDS.12529)

164. Dipeptide transport via ABC system (ala-gln) (rxn05540_c0), EC 3.6.3.23, 3.A.1.5.-
   H2O [cytosol] + ATP [cytosol] + Ala-Gln [extracellular space] => H+ [cytosol] + Phosphate [cytosol] + ADP [cytosol] + Ala-Gln [cytosol]
   Genes: (Annotated_BL225C.CDS.11772 or Annotated_BL225C.CDS.12772 or Annotated_BL225C.CDS.9784 or Annotated_BL225C.CDS.9496 or Annotated_BL225C.CDS.9370 or Annotated_BL225C.CDS.12922 or Annotated_BL225C.CDS.7484 or Annotated_BL225C.CDS.13265 or Annotated_BL225C.CDS.12043 or Annotated_BL225C.CDS.11803) or (Annotated_BL225C.CDS.10988 or Annotated_BL225C.CDS.9558 or Annotated_BL225C.CDS.8894 or Annotated_BL225C.CDS.11766 or Annotated_BL225C.CDS.11908 or Annotated_BL225C.CDS.11181 or Annotated_BL225C.CDS.13384) or (Annotated_BL225C.CDS.11184 or Annotated_BL225C.CDS.12531) or (Annotated_BL225C.CDS.11907 or Annotated_BL225C.CDS.11182 or Annotated_BL225C.CDS.12919 or Annotated_BL225C.CDS.10989 or Annotated_BL225C.CDS.9366 or Annotated_BL225C.CDS.11765) or (Annotated_BL225C.CDS.10398 or Annotated_BL225C.CDS.12529)

165. Dipeptide transport via ABC system (ala-glu) (rxn05541_c0), EC 3.A.1.5.-
   H2O [cytosol] + ATP [cytosol] + ala-L-glu-L [extracellular space] => H+ [cytosol] + Phosphate [cytosol] + ADP [cytosol] + ala-L-glu-L [cytosol]
   Genes: (Annotated_BL225C.CDS.11772 or Annotated_BL225C.CDS.12772 or Annotated_BL225C.CDS.9784 or Annotated_BL225C.CDS.9496 or Annotated_BL225C.CDS.9370 or Annotated_BL225C.CDS.12922 or Annotated_BL225C.CDS.7484 or Annotated_BL225C.CDS.13265 or Annotated_BL225C.CDS.12043 or Annotated_BL225C.CDS.11803) or (Annotated_BL225C.CDS.10988 or Annotated_BL225C.CDS.9558 or Annotated_BL225C.CDS.8894 or Annotated_BL225C.CDS.11766 or Annotated_BL225C.CDS.11908 or Annotated_BL225C.CDS.11181 or Annotated_BL225C.CDS.13384) or (Annotated_BL225C.CDS.11184 or Annotated_BL225C.CDS.12531) or (Annotated_BL225C.CDS.11907 or Annotated_BL225C.CDS.11182 or Annotated_BL225C.CDS.12919 or Annotated_BL225C.CDS.10989 or Annotated_BL225C.CDS.9366 or Annotated_BL225C.CDS.11765) or (Annotated_BL225C.CDS.10398 or Annotated_BL225C.CDS.12529)

166. Dipeptide transport via ABC system (ala-gly) (rxn05542_c0), EC 3.6.3.23, 3.A.1.5.-
   H2O [cytosol] + ATP [cytosol] + L-alanylglycine [extracellular space] => H+ [cytosol] + Phosphate [cytosol] + ADP [cytosol] + L-alanylglycine [cytosol]
   Genes: (Annotated_BL225C.CDS.11772 or Annotated_BL225C.CDS.12772 or Annotated_BL225C.CDS.9784 or Annotated_BL225C.CDS.9496 or Annotated_BL225C.CDS.9370 or Annotated_BL225C.CDS.12922 or Annotated_BL225C.CDS.7484 or Annotated_BL225C.CDS.13265 or Annotated_BL225C.CDS.12043 or Annotated_BL225C.CDS.11803) or (Annotated_BL225C.CDS.10988 or Annotated_BL225C.CDS.9558 or Annotated_BL225C.CDS.8894 or Annotated_BL225C.CDS.11766 or Annotated_BL225C.CDS.11908 or Annotated_BL225C.CDS.11181 or Annotated_BL225C.CDS.13384) or (Annotated_BL225C.CDS.11184 or Annotated_BL225C.CDS.12531) or (Annotated_BL225C.CDS.11907 or Annotated_BL225C.CDS.11182 or Annotated_BL225C.CDS.12919 or Annotated_BL225C.CDS.10989 or Annotated_BL225C.CDS.9366 or Annotated_BL225C.CDS.11765) or (Annotated_BL225C.CDS.10398 or Annotated_BL225C.CDS.12529)

167. Dipeptide transport via ABC system (ala-his) (rxn05543_c0), EC 3.6.3.23, 3.A.1.5.-
   H2O [cytosol] + ATP [cytosol] + Ala-His [extracellular space] => H+ [cytosol] + Phosphate [cytosol] + ADP [cytosol] + Ala-His [cytosol]
   Genes: (Annotated_BL225C.CDS.11772 or Annotated_BL225C.CDS.12772 or Annotated_BL225C.CDS.9784 or Annotated_BL225C.CDS.9496 or Annotated_BL225C.CDS.9370 or Annotated_BL225C.CDS.12922 or Annotated_BL225C.CDS.7484 or Annotated_BL225C.CDS.13265 or Annotated_BL225C.CDS.12043 or Annotated_BL225C.CDS.11803) or (Annotated_BL225C.CDS.10988 or Annotated_BL225C.CDS.9558 or Annotated_BL225C.CDS.8894 or Annotated_BL225C.CDS.11766 or Annotated_BL225C.CDS.11908 or Annotated_BL225C.CDS.11181 or Annotated_BL225C.CDS.13384) or (Annotated_BL225C.CDS.11184 or Annotated_BL225C.CDS.12531) or (Annotated_BL225C.CDS.11907 or Annotated_BL225C.CDS.11182 or Annotated_BL225C.CDS.12919 or Annotated_BL225C.CDS.10989 or Annotated_BL225C.CDS.9366 or Annotated_BL225C.CDS.11765) or (Annotated_BL225C.CDS.10398 or Annotated_BL225C.CDS.12529)

168. Dipeptide transport via ABC system (ala-leu) (rxn05544_c0), EC 3.6.3.23, 3.A.1.5.-
   H2O [cytosol] + ATP [cytosol] + Ala-Leu [extracellular space] => H+ [cytosol] + Phosphate [cytosol] + ADP [cytosol] + Ala-Leu [cytosol]
   Genes: (Annotated_BL225C.CDS.11772 or Annotated_BL225C.CDS.12772 or Annotated_BL225C.CDS.9784 or Annotated_BL225C.CDS.9496 or Annotated_BL225C.CDS.9370 or Annotated_BL225C.CDS.12922 or Annotated_BL225C.CDS.7484 or Annotated_BL225C.CDS.13265 or Annotated_BL225C.CDS.12043 or Annotated_BL225C.CDS.11803) or (Annotated_BL225C.CDS.10988 or Annotated_BL225C.CDS.9558 or Annotated_BL225C.CDS.8894 or Annotated_BL225C.CDS.11766 or Annotated_BL225C.CDS.11908 or Annotated_BL225C.CDS.11181 or Annotated_BL225C.CDS.13384) or (Annotated_BL225C.CDS.11184 or Annotated_BL225C.CDS.12531) or (Annotated_BL225C.CDS.11907 or Annotated_BL225C.CDS.11182 or Annotated_BL225C.CDS.12919 or Annotated_BL225C.CDS.10989 or Annotated_BL225C.CDS.9366 or Annotated_BL225C.CDS.11765) or (Annotated_BL225C.CDS.10398 or Annotated_BL225C.CDS.12529)